AGORA2 Bacteroides fragilis CL05T12C13: Vitamin B12 metabolism
Organism: Bacteroides fragilis CL05T12C13
27 reactions and 19 genes.

reaction | equation | compartment | EC | gene rule | PMID
CBIAT: Cobinamide adenyltransferase | ATP + Cobinamide + H+ <-> Adenosyl cobinamide + triphosphate(5-) | cytosol | 2.5.1.17 | - | -
ADOCBIK: Adenosyl cobinamide kinase | Adenosyl cobinamide + ATP -> Adenosyl cobinamide phosphate + ADP + H+ | cytosol | 2.7.1.156 | HMPREF1080_RS06590 | -
ACBIPGT: Adenosyl cobinamide phosphate guanyltransferase | Adenosyl cobinamide phosphate + GTP + H+ -> Adenosine-GDP-cobinamide + Diphosphate | cytosol | 2.7.1.156 | 997881.3.3232_35.peg | -
ADOCBLS: Adenosylcobalamin 5-phosphate synthase | Adenosine-GDP-cobinamide + N1-(alpha-D-ribosyl)-5,6-dimethylbenzimidazole -> Adenosylcobalamin + GMP + H+ | cytosol | 3.1.3.73 | 997881.3.3230_37.peg | -
ADOCBIK2: Adenosyl cobinamide kinase (GTP) | Adenosyl cobinamide + GTP -> Adenosyl cobinamide phosphate + GDP + H+ | cytosol | 2.7.1.156 | HMPREF1080_RS06590 | -
CPC3MT: precorrin-3B C17-methyltransferase | S-Adenosyl-L-methionine + cobalt-precorrin 3 -> S-Adenosyl-L-homocysteine + cobalt-precorrin 4 | cytosol | 2.1.1.131 | 997881.3.3199_9.peg or 997881.3.3201_9_24.peg | -
CPC5MT2: Precorrin-5 C1-methyltransferase, step 2 | S-Adenosyl-L-methionine + Cobalt-precorrin-5b -> S-Adenosyl-L-homocysteine + cobalt-precorrin 6 | cytosol | - | 997881.3.3198_15_13.peg | -
CPC6R: precorrin-6A reductase | cobalt-precorrin 6 + H+ + NADPH -> cobalt-dihydro-precorrin 6 + NADP+ | cytosol | 1.3.1.54 | 997881.3.3198_15_13.peg | -
CPC6MT: precorrin-6Y C5,15-methyltransferase (decarboxylating) | 2 S-Adenosyl-L-methionine + cobalt-dihydro-precorrin 6 -> 2 S-Adenosyl-L-homocysteine + CO2 + cobalt-precorrin 8 + H+ | cytosol | 2.1.1.132 | 997881.3.3200_21_17.peg | -
CPC8MM: precorrin-8X methylmutase | cobalt-precorrin 8 <-> Cobyrinate | cytosol | 5.4.1.2 | 997881.3.3201_9_24.peg | -
CYRDAS: Cob(II)yrinate a,c-diamide synthase (glutamine-hydrolysing) | 2 ATP + Cobyrinate + 2 L-glutamine + H2O -> 2 ADP + Cob(II)yrinate a,c diamide + 2 L-glutamate + H+ + Diphosphate | cytosol | 6.3.1.- | 997881.3.3215_27.peg | -
CPPPGO2: Oxygen Independent coproporphyrinogen-III oxidase | 2 S-Adenosyl-L-methionine + Coproporphyrinogen III -> 2 CO2 + 2 5-Deoxyadenosine + 2 L-methionine + Protoporphyrinogen IX | cytosol | 1.3.99.22 | HMPREF1080_RS11935 | -
CYRDAAT: cob(I)yrinic acid a,c-diamide adenosyltransferase | ATP + Cob(I)yrinate a,c diamide + H+ -> Adenosyl cobyrinate diamide + triphosphate(5-) | cytosol | 2.5.1.17 | 997881.3.3216_30.peg or 997881.3.3648_31.peg | -
ADCYRS: adenosylcobyric acid synthase (glutamine-hydrolysing) | Adenosyl cobyrinate diamide + 4 ATP + 4 L-glutamine + 4 H2O -> adenosyl-cobyric acid + 4 ADP + 4 L-glutamate + 4 H+ + 4 phosphate | cytosol | 6.3.5.10 | 997881.3.3226.peg or 997881.3.3229.peg | -
ADCPS1: adenosylcobinamide-phosphate synthase | adenosyl-cobyric acid + 1-Aminopropan-2-ol + ATP -> Adenosyl cobinamide + ADP + H+ + phosphate | cytosol | 6.3.1.10 | 997881.3.3232_35.peg | -
ADCPS2: adenosylcobinamide-phosphate synthase | adenosyl-cobyric acid + D-1-Aminopropan-2-ol O-phosphate + ATP -> Adenosyl cobinamide phosphate + ADP + H+ + phosphate | cytosol | 6.3.1.10 | 997881.3.3228_33.peg | -
PC17M: precorrin-3B C17-methyltransferase | S-Adenosyl-L-methionine + Precorrin 3B -> S-Adenosyl-L-homocysteine + 3 H+ + Precorrin 4 | cytosol | 2.1.1.131 | 997881.3.3199_9.peg or 997881.3.3201_9_24.peg | -
PC11M: precorrin-4 C11-methyltransferase | S-Adenosyl-L-methionine + Precorrin 4 -> S-Adenosyl-L-homocysteine + H+ + Precorrin 5 | cytosol | 2.1.1.133 | 997881.3.3199_9.peg | -
PC20M: precorrin-2 C20-methyltransferase | S-Adenosyl-L-methionine + dihydrosirohydrochlorin -> S-Adenosyl-L-homocysteine + H+ + Precorrin 3 A | cytosol | 2.1.1.130 | 997881.3.3420.peg | -
PC6AR: precorrin-6A reductase | H+ + NADPH + Precorrin 6A -> NADP+ + Precorrin 6B | cytosol | 1.3.1.54 | 997881.3.3198_15_13.peg | -
PC6YM: precorrin-6Y C5,15-methyltransferase (decarboxylating) | 2 S-Adenosyl-L-methionine + Precorrin 6B -> 2 S-Adenosyl-L-homocysteine + CO2 + 2 H+ + Precorrin 8 | cytosol | 2.1.1.132 | 997881.3.3200_21_17.peg | -
PC8XM: precorrin-8X methylmutase | H+ + Precorrin 8 -> Hydrogenobyrinate | cytosol | 5.4.1.2 | 997881.3.3201_9_24.peg | -
R05224: Hydrogenobyrinate  <=> Hydrogenobyrinate a,c diamide | 2 ATP + 2 L-glutamine + H2O + Hydrogenobyrinate -> 2 ADP + 2 L-glutamate + H+ + Hydrogenobyrinate a,c diamide + Diphosphate | cytosol | 6.3.5.9, 6.3.5.11 | 997881.3.3215_27.peg | -
RZ5PP: alpha-ribazole 5-phosphate phosphatase | N1-(5-Phospho-alpha-D-ribosyl)-5,6-dimethylbenzimidazole + H2O -> phosphate + N1-(alpha-D-ribosyl)-5,6-dimethylbenzimidazole | cytosol | 3.1.3.- | HMPREF1080_RS06605 | -
SHCHCC2: sirohydrochlorin cobaltochelatase, irreversible | Co2+ + sirohydrochlorin -> cobalt-precorrin 2 + H+ | cytosol | 4.99.1.3 | 997881.3.3204_3.peg | -
SHCHF: sirohydrochlorin ferrochelatase | Fe2+ + sirohydrochlorin -> 3 H+ + Siroheme | cytosol | 2.1.1.107, 1.3.1.76, 4.99.1.4 | HMPREF1080_RS06705 | -
THRPD: threonine-phosphate decarboxylase | H+ + L-Threonine O-3-phosphate -> D-1-Aminopropan-2-ol O-phosphate + CO2 | cytosol | 4.1.1.81 | 997881.3.3227.peg | -